Reactions with no subsystem in Yersinia pestis (part 2 of 2)
Subsystem of 632.0 (lanl/friendlyNets), a genome-scale metabolic model of Yersinia pestis. It holds 356 reactions and 271 genes.

reaction | equation | compartment | EC | gene rule | PMID
rxn08851_c0: Lysophospholipase L2 (2-acylglycerophosphoglycerol, n-C18:1) | H2O + 2-Acyl-sn-glycero-3-phosphoglycerol octadec-11-enoyl <-> H+ + Glycerophosphoglycerol + octadecenoate | cytosol | 3.1.1.5 | AJJ39963.1 | -
rxn08810_c0: Lysophospholipase L1 (2-acylglycerophosphoglycerol, n-C12:0) (periplasm) | 1-Acyl-sn-glycero-3-phosphoglycerol dodecanoyl + H2O <-> H+ + ddca + Glycerophosphoglycerol | cytosol | 3.1.1.5 | AJJ39963.1 | -
rxn08811_c0: Lysophospholipase L1 (2-acylglycerophosphoglycerol, n-C14:0) (periplasm) | 1-Acyl-sn-glycero-3-phosphoglycerol tetradecanoyl + H2O <-> H+ + Glycerophosphoglycerol + Myristic acid | cytosol | 3.1.1.5 | AJJ39963.1 | -
rxn08816_c0: Lysophospholipase L1 (2-acylglycerophosphoglycerol, n-C18:1) (periplasm) | 1-Acyl-sn-glycero-3-phosphoglycerol octadec-11-enoyl + H2O <-> H+ + Glycerophosphoglycerol + octadecenoate | cytosol | 3.1.1.5 | AJJ39963.1 | -
rxn08849_c0: Lysophospholipase L2 (2-acylglycerophosphoglycerol, n-C16:1) | H2O + 2-Acyl-sn-glycero-3-phosphoglycerol hexadec-9-enoyl <-> H+ + Glycerophosphoglycerol + hexadecenoate | cytosol | 3.1.1.5 | AJJ39963.1 | -
rxn07964_c0: 2-acyl-glycerophospho-glycerol acyltransferase (n-C16:1) | 2-Acyl-sn-glycero-3-phosphoglycerol hexadec-9-enoyl + ATP + hexadecenoate -> PPi + AMP + H+ + Phosphatidylglycerol dihexadec-9-enoyl | cytosol | 2.3.1.40 | AJJ40995.1 or AJJ40995.1 | -
rxn09450_c0: fatty-acid--CoA ligase (hexadecenoate), peroxisomal | ATP + CoA + hexadecenoate -> Hexadecenoyl-CoA + PPi + AMP | cytosol | - | AJJ39082.1 or AJJ41080.1 | -
rxn08842_c0: Lysophospholipase L2 (2-acylglycerophosphoethanolamine, n-C16:1) | 2-Acyl-sn-glycero-3-phosphoethanolamine hexadec-9-enoyl + H2O <-> H+ + Glycerophosphoethanolamine + hexadecenoate | cytosol | 3.1.1.5 | AJJ39963.1 | -
rxn08805_c0: Lysophospholipase L1 (2-acylglycerophosphoethanolamine, n-C14:1) (periplasm) | 1-Acyl-sn-glycero-3-phosphoethanolamine tetradec-7-enoyl + H2O <-> H+ + Glycerophosphoethanolamine + tetradecenoate | cytosol | 3.1.1.5 | AJJ39963.1 | -
rxn07948_c0: 2-acyl-glycerophospho-ethanolamine acyltransferase (n-C14:1) | tetradecenoate + 2-Acyl-sn-glycero-3-phosphoethanolamine tetradec-7-enoyl + ATP -> phosphatidylethanolamine ditetradec-7-enoyl + PPi + AMP + H+ | cytosol | 2.3.1.40 | AJJ40995.1 or AJJ40995.1 | -
rxn07966_c0: 2-acyl-glycerophospho-glycerol acyltransferase (n-C18:1) | octadecenoate + 2-Acyl-sn-glycero-3-phosphoglycerol octadec-11-enoyl + ATP -> Phosphatidylglycerol dioctadec-11-enoyl + PPi + AMP + H+ | cytosol | 2.3.1.40 | AJJ40995.1 or AJJ40995.1 | -
rxn07952_c0: 2-acyl-glycerophospho-ethanolamine acyltransferase (n-C18:1) | ATP + octadecenoate + 2-Acyl-sn-glycero-3-phosphoethanolamine octadec-11-enoyl -> phosphatidylethanolamine dioctadec-11-enoyl + PPi + AMP + H+ | cytosol | 2.3.1.40 | AJJ40995.1 or AJJ40995.1 | -
rxn09448_c0: fatty-acid--CoA ligase (octadecenoate) | ATP + CoA + octadecenoate -> Octadecenoyl-CoA + PPi + AMP | cytosol | - | AJJ39082.1 or AJJ41080.1 | -
rxn13783_c0: DNA replication | -> DNA replication | cytosol | - | AJJ40451.1 or AJJ41079.1 or AJJ41452.1 or AJJ40755.1 or (AJJ40377.1 and AJJ38562.1 and AJJ41943.1 and AJJ41887.1 and AJJ39019.1 and AJJ40933.1 and AJJ42109.1 and AJJ41126.1 and AJJ40029.1 and AJJ38481.1 and AJJ38416.1) or AJJ39899.1 or AJJ38339.1 | -
rxn09240_c0: Sulfate adenyltransferase | GTP + Sulfate + H2O + ATP -> GDP + APS + Phosphate + PPi + H+ | cytosol | - | AJJ40381.1 and AJJ40608.1 | -
rxn02898_c0: O-Succinylbenzoyl-CoA 1,4-dihydroxy-2-naphthoate-lyase | Succinylbenzoyl-CoA -> CoA + 1-4-Dihydroxy-2-naphthoate | cytosol | 4.1.3.36 | AJJ41956.1 | -
rxn10126_c0: succinate dehyrdogenase | FADH2 + Ubiquinone-8 -> FAD + H+ + Ubiquinol-8 | cytosol | - | AJJ40738.1 or AJJ41667.1 | -
rxn05377_c0: 12-methyl-3-hydroxy-tetra-decanoyl-ACP hydro-lyase | 12-methyl-3-hydroxy-tetra-decanoyl-ACP <-> 12-methyl-trans-tetra-dec-2-enoyl-ACP + H2O | cytosol | 4.2.1.0 | AJJ40327.1 | -
rxn00816_c0: Lactose galactohydrolase | LACT + H2O <-> D-Glucose + Galactose | cytosol | 3.2.1.108, 3.2.1.23 | AJJ40502.1 or AJJ40005.1 | -
rxn08934_c0: Maltodextrin glucosidase (maltopentaose) | Maltopentaose + H2O <-> Maltotetraose + D-Glucose | cytosol | - | AJJ38448.1 | -
rxn08935_c0: Maltodextrin glucosidase (maltohexaose) | H2O + Maltohexaose <-> D-Glucose + Maltopentaose | cytosol | - | AJJ38448.1 | -
rxn00223_c0: D-glucose aldose-ketose-isomerase | D-Glucose <-> D-Fructose | cytosol | 5.3.1.5 | AJJ41996.1 | -
rxn08129_c0: Amylomaltase (maltohexaose) | Maltose + Maltohexaose <-> D-Glucose + Maltoheptaose | cytosol | 2.4.1.25 | AJJ38801.1 | -
rxn08943_c0: Maltodextrin phosphorylase (maltoheptaose) | Maltoheptaose + Phosphate <-> Glucose-1-phosphate + Maltohexaose | cytosol | - | AJJ41187.1 or AJJ40178.1 | -
rxn08941_c0: Maltodextrin phosphorylase (maltopentaose) | Phosphate + Maltopentaose <-> Glucose-1-phosphate + Maltotetraose | cytosol | - | AJJ41187.1 or AJJ40178.1 or AJJ40762.1 | -
rxn05740_c0: 1,4-alpha-glucan-branching enzyme | Phosphate + Glycogen <-> Glucose-1-phosphate + glycogen(n-1) | cytosol | - | AJJ41187.1 or AJJ40178.1 or AJJ40762.1 | -
rxn08942_c0: Maltodextrin phosphorylase (maltohexaose) | Phosphate + Maltohexaose <-> Glucose-1-phosphate + Maltopentaose | cytosol | - | AJJ41187.1 or AJJ40178.1 or AJJ40762.1 | -
rxn08615_c0: glycogen synthase (ADPGlc) | glycogen(n-1) + ADPglucose <-> Glycogen + ADP | cytosol | 2.4.1.21 | AJJ42072.1 | -
rxn08137_c0: P1,P5-bis(5'-adenosyl)pentaphosphate nucleotidohydrolase (ATP-forming) | Bis(5'-adenosyl) pentaphosphate + H2O <-> ATP + ADP | cytosol | 3.6.1.61 | AJJ38190.1 | -
rxn05369_c0: 8-methyl-3-hydroxy-decanoyl-ACP hydro-lyase | 8-methyl-3-hydroxy-decanoyl-ACP <-> 8-methyl-trans-dec-2-enoyl-ACP + H2O | cytosol | 4.2.1.0 | AJJ40327.1 | -
rxn11944_c0: Methyltransferase | S-Adenosyl-L-methionine + Tetrahydropteroyltri-L-glutamate -> S-Adenosyl-homocysteine + 5-Methyltetrahydropteroyltri-L-glutamate + H+ | cytosol | 2.1.1.- | AJJ41241.1 | -
rxn04016_c0: S-adenosyl-L-methionine:(E)-prop-1-ene-1,2,3-tricarboxylate 2'-O-methyltransferase | trans-Aconitate + S-Adenosyl-L-methionine <-> (E)-3-(Methoxycarbonyl)pent-2-enedioate + S-Adenosyl-homocysteine | cytosol | 2.1.1.144 | AJJ39208.1 | -
rxn08296_c0: diacylglycerol kinase (n-C14:1) | 1,2-Diacyl-sn-glycerol ditetradec-7-enoyl + ATP -> 1,2-ditetradec-7-enoyl-sn-glycerol 3-phosphate + ADP | cytosol | 2.7.1.107 | AJJ39910.1 | -
rxn08308_c0: CDP-diacylglycerol synthetase (n-C14:1) | CTP + 1,2-ditetradec-7-enoyl-sn-glycerol 3-phosphate -> CDP-1,2-ditetradec-7-enoylglycerol + PPi + H+ | cytosol | 2.7.7.41 | AJJ40048.1 or AJJ38204.1 | -
rxn08201_c0: CDP-Diacylglycerol pyrophostatase (n-C14:1) | H2O + CDP-1,2-ditetradec-7-enoylglycerol -> CMP + H+ + 1,2-ditetradec-7-enoyl-sn-glycerol 3-phosphate | cytosol | 3.6.1.26 | AJJ41599.1 | -
rxn10254_c0: anteisoheptadecanoyl-Diacylglycerol kinase | 1,2-Dianteisoheptadecanoyl-sn-glycerol + ATP <-> 1,2-dianteisoheptadecanoyl-sn-glycerol 3-phosphate + ADP | cytosol | 2.7.1.107 | AJJ39910.1 | -
rxn10221_c0: anteisoheptadecanoyl-phosphatidate cytidylyltransferase | CTP + 1,2-dianteisoheptadecanoyl-sn-glycerol 3-phosphate -> PPi + H+ + CDP-1,2-dianteisoheptadecanoylglycerol | cytosol | 2.7.7.41 | AJJ40048.1 or AJJ38204.1 | -
rxn05386_c0: 5-methyl-3-hydroxy-hexanoyl-ACP hydro-lyase | 5-methyl-3-hydroxy-hexanoyl-ACP <-> 5-methyl-trans-hex-2-enoyl-ACP + H2O | cytosol | 4.2.1.0 | AJJ41687.1 or AJJ40327.1 | -
rxn08471_c0: FMNH2-dependent monooxygenase (sulfoacetate) | FMNH2 + Sulfoacetate + O2 -> Glyoxalate + FMN + H2O + H+ + Sulfite | cytosol | - | AJJ42118.1 | -
rxn23589_c0: RXN-13329 | NH3 + Glyoxalate -> H2O + Iminoglycine | cytosol | - | - | -
rxn05390_c0: 7-methyl-3-hydroxy-octanoyl-ACP hydro-lyase | 7-methyl-3-hydroxy-octanoyl-ACP <-> 7-methyl-trans-oct-2-enoyl-ACP + H2O | cytosol | 4.2.1.0 | AJJ40327.1 or AJJ41687.1 | -
rxn09265_c0: Spermidine acetyltransferase (N8) | Acetyl-CoA + Spermidine -> N8-Acetylspermidine + CoA + H+ | cytosol | 2.3.1.57 | AJJ41009.1 | -
rxn03264_c0: ATP:L-selenomethione S-adenosyltransferase | Selenomethionine + H2O + ATP -> Se-Adenosylselenomethionine + Phosphate + PPi + H+ | cytosol | 2.5.1.6 | AJJ40640.1 | -
rxn10060_c0: NAD kinase (dTTP) | TTP + NAD -> dTDP + NADP + H+ | cytosol | 2.7.1.23 | AJJ38594.1 | -
rxn10307_c0: palmitoyl-lipoteichoic acid synthesis (n=24), linked, N-acetylglucosamine substituted | Palmitoyllipoteichoic acid (n=24), linked, unsubstituted + 24 UDP-N-acetylglucosamine <-> Palmitoyllipoteichoic acid (n=24), linked, N-acetyl-D-glucosamine + 24 UDP | cytosol | 2.7.8.- | AJJ41189.1 | -
rxn12638_c0: methionyl aminopeptidase | gly-pro-L + H2O -> Glycine + L-Proline | cytosol | - | AJJ39502.1 or AJJ41783.1 or AJJ38702.1 or AJJ41333.1 or AJJ40250.1 or AJJ41123.1 or AJJ38911.1 | -
rxn13741_c0: proline oxidase | L-Proline + Ubiquinone-8 -> H+ + 1-Pyrroline-5-carboxylate + Ubiquinol-8 | cytosol | 1.5.1.2 | AJJ40549.1 | -
rxn05248_c0: FACOAL150(anteiso) | fa4 + ATP + CoA -> PPi + AMP + fa4coa | cytosol | 6.2.1.3 | AJJ39082.1 or AJJ41080.1 | -
rxn08045_c0: UDP-N-acetyl-D-mannosaminuronic acid transferase | Undecaprenyl diphospho N-acetyl-glucosamine + UDP-N-acetyl-D-mannosaminouronate <-> Undecaprenyl-diphospho-N-acetylglucosamine-N-acetylmannosaminuronate + UDP | cytosol | - | AJJ38267.1 | -
rxn08078_c0: N-Acetyl-D-glucosamine(anhydrous)N-Acetylmuramyl-tetrapeptide beta -1,4-N-acetylglucosaminidase | N-Acetyl-D-glucosamine(anhydrous)N-Acetylmuramyl-tetrapeptide + H2O <-> N-Acetyl-D-glucosamine + 1,6-anhydrous-N-Acetylmuramyl-tetrapeptide | cytosol | - | AJJ39859.1 or AJJ38519.1 or AJJ39497.1 | -
rxn08124_c0: anhydrous-N-Acetylmuramyl-tetrapeptide amidase | H2O + 1,6-anhydrous-N-Acetylmuramyl-tetrapeptide <-> L-alanine-D-glutamate-meso-2,6-diaminoheptanedioate-D-alanine + 1,6-anhydrous-N-Acetylmuramate | cytosol | - | AJJ39311.1 or AJJ41565.1 or AJJ40760.1 or AJJ39009.1 or AJJ41416.1 or AJJ41565.1 | -
rxn09360_c0: UDP-N-acetylmuramate:L-alanyl-gamma-D-glutamyl-meso-diaminopimelate-D-alanine ligase | UDP-MurNAc + L-alanine-D-glutamate-meso-2,6-diaminoheptanedioate-D-alanine + ATP -> UDP-N-acetylmuramoyl-L-alanyl-D-gamma-glutamyl-meso-2,6-diaminopimelate-D-alanine + ADP + Phosphate + H+ | cytosol | - | AJJ41102.1 | -
rxn08076_c0: N-Acetyl-D-glucosamine(anhydrous)N-Acetylmuramyl-tetrapeptide amidase | H2O + N-Acetyl-D-glucosamine(anhydrous)N-Acetylmuramyl-tetrapeptide <-> L-alanine-D-glutamate-meso-2,6-diaminoheptanedioate-D-alanine + N-Acetyl-D-glucosamine(anhydrous)N-Acetylmuramic acid | cytosol | - | AJJ40760.1 or AJJ39009.1 or AJJ41416.1 or AJJ41565.1 or AJJ39311.1 or AJJ41565.1 | -
rxn08073_c0: N-Acetyl-D-glucosamine(anhydrous)N-Acetylmuramyl-tripeptide amidase | N-Acetyl-D-glucosamine(anhydrous)N-Acetylmuramyl-tripeptide + H2O <-> L-alanine-D-glutamate-meso-2,6-diaminoheptanedioate + N-Acetyl-D-glucosamine(anhydrous)N-Acetylmuramic acid | cytosol | - | AJJ40760.1 or AJJ39009.1 or AJJ41416.1 or AJJ41565.1 or AJJ39311.1 or AJJ41565.1 | -
rxn08123_c0: anhydrous-N-Acetylmuramyl-tripeptide amidase | 1,6-anhydrous-N-Acetylmuramyl-tripeptide + H2O <-> L-alanine-D-glutamate-meso-2,6-diaminoheptanedioate + 1,6-anhydrous-N-Acetylmuramate | cytosol | - | AJJ39311.1 or AJJ41565.1 or AJJ40760.1 or AJJ39009.1 or AJJ41416.1 or AJJ41565.1 | -
rxn08136_c0: 1,6-anhydrous-N-Acetylmuramate kinase | 1,6-anhydrous-N-Acetylmuramate + H2O + ATP -> MurNAc 6-phosphate + ADP | cytosol | - | AJJ38618.1 | -
rxn07981_c0: 3-hydroxyacyl-[acyl-carrier-protein] dehydratase (n-C4:0) | (R)-3-Hydroxyacyl-[acyl-carrier protein] <-> H2O + But-2-enoyl-[acyl-carrier protein] | cytosol | 4.2.1.58 | AJJ40327.1 | -
rxn08792_c0: lactate oxidation | L-Lactate + Ubiquinone-8 -> Pyruvate + Ubiquinol-8 | cytosol | 1.1.2.3 | AJJ38886.1 | -
rxn10256_c0: isopentadecanoyl-Diacylglycerol kinase | 1,2-Diisopentadecanoyl-sn-glycerol + ATP <-> 1,2-diisopentadecanoyl-sn-glycerol 3-phosphate + ADP | cytosol | 2.7.1.107 | AJJ39910.1 | -
rxn10223_c0: isopentadecanoyl-phosphatidate cytidylyltransferase | CTP + 1,2-diisopentadecanoyl-sn-glycerol 3-phosphate -> PPi + H+ + CDP-1,2-diisopentadecanoylglycerol | cytosol | 2.7.7.41 | AJJ40048.1 or AJJ38204.1 | -
rxn10314_c0: anteisopentadecanoyl-lipoteichoic acid synthesis (n=24), linked, N-acetylglucosamine substituted | Anteisopentadecanoyllipoteichoic acid (n=24), linked, unsubstituted + 24 UDP-N-acetylglucosamine <-> Anteisopentadecanoyllipoteichoic acid (n=24), linked, N-acetyl-D-glucosamine + 24 UDP | cytosol | 2.7.8.- | AJJ41189.1 | -
rxn08297_c0: diacylglycerol kinase (n-C16:0) | 1,2-Diacyl-sn-glycerol dihexadecanoyl + ATP -> 1,2-dihexadecanoyl-sn-glycerol 3-phosphate + ADP | cytosol | 2.7.1.107 | AJJ39910.1 | -
rxn08309_c0: CDP-diacylglycerol synthetase (n-C16:0) | CTP + 1,2-dihexadecanoyl-sn-glycerol 3-phosphate -> PPi + H+ + CDP-1,2-dihexadecanoylglycerol | cytosol | 2.7.7.41 | AJJ40048.1 or AJJ38204.1 | -
rxn08202_c0: CDP-Diacylglycerol pyrophostatase (n-C16:0) | H2O + CDP-1,2-dihexadecanoylglycerol -> CMP + H+ + 1,2-dihexadecanoyl-sn-glycerol 3-phosphate | cytosol | 3.6.1.26 | AJJ41599.1 | -
rxn03406_c0: Undecaprenyl-diphospho-N-acetylmuramoyl-(N-acetylglucosamine)- | Undecaprenyl-diphospho-N-acetylmuramoyl-(N-acetylglucosamine)-L-alanyl-D-glutamyl-L-lysyl-D-alanyl-D-alanine + ATP + NH3 -> Undecaprenyl-diphospho-N-acetylmuramoyl-(N-acetylglucosamine)-L-alanyl-D-glutaminyl-L-lysyl-D-alanyl-D-alanine + ADP + Phosphate + H+ | cytosol | 6.3.1.2 | AJJ38436.1 | -
rxn05398_c0: 11-methyl-3-hydroxy-dodecanoyl-ACP hydro-lyase | 11-methyl-3-hydroxy-dodecanoyl-ACP <-> 11-methyl-trans-dodec-2-enoyl-ACP + H2O | cytosol | 4.2.1.0 | AJJ40327.1 or AJJ41687.1 | -
rxn05365_c0: 6-methyl-3-hydroxy-octanoyl-ACP hydro-lyase | 6-methyl-3-hydroxy-octanoyl-ACP <-> 6-methyl-trans-oct-2-enoyl-ACP + H2O | cytosol | 4.2.1.0 | AJJ40327.1 | -
rxn13784_c0: RNA transcription | -> RNA transcription | cytosol | - | (AJJ38715.1 or AJJ40645.1) and AJJ40826.1 and AJJ40344.1 and AJJ40503.1 and AJJ41260.1 and (AJJ38715.1 or AJJ40645.1) and AJJ39553.1 and AJJ38809.1 | -
rxn07976_c0: 3-hydroxyacyl-[acyl-carrier-protein] dehydratase (n-C12:1) | (R)-3-hydroxy-cis-dodec-5-enoyl-[acyl-carrier protein] <-> trans-3-cis-5-dodecenoyl-[acyl-carrier protein] + H2O | cytosol | 4.2.1.61 | AJJ40327.1 or AJJ41687.1 | -
rxn07980_c0: 3-hydroxyacyl-[acyl-carrier-protein] dehydratase (n-C18:1) | (R)-3-hydroxy-cis-vacc-11-enoyl-[acyl-carrier protein] <-> trans-3-cis-11-vacceoyl-[acyl-carrier protein] + H2O | cytosol | 4.2.1.61 | AJJ40327.1 | -
rxn05381_c0: 14-methyl-3-hydroxy-hexa-decanoyl-ACP hydro-lyase | 14-methyl-3-hydroxy-hexa-decanoyl-ACP <-> 14-methyl-trans-hexa-dec-2-enoyl-ACP + H2O | cytosol | 4.2.1.0 | AJJ40327.1 or AJJ41687.1 | -
rxn12643_c0: aminopeptidase | Ala-Leu + H2O -> L-Alanine + L-Leucine | cytosol | 3.4.13.18 | AJJ39502.1 or AJJ41783.1 or AJJ38702.1 or AJJ41333.1 or AJJ40250.1 or AJJ41123.1 or AJJ38911.1 | -
rxn05406_c0: 15-methyl-3-hydroxy-hexa-decanoyl-ACP hydro-lyase | 15-methyl-3-hydroxy-hexa-decanoyl-ACP <-> 15-methyl-trans-hexa-dec-2-enoyl-ACP + H2O | cytosol | 4.2.1.0 | AJJ41687.1 or AJJ40327.1 | -
rxn05251_c0: FACOAL170(anteiso) | fa12 + ATP + CoA -> fa12coa + PPi + AMP | cytosol | 6.2.1.3 | AJJ39082.1 or AJJ41080.1 | -
rxn13782_c0: Protein biosynthesis | -> Protein biosynthesis | cytosol | - | (AJJ39839.1 and AJJ40699.1 and AJJ39413.1 and AJJ41291.1 and AJJ41166.1 and AJJ39840.1 and AJJ38676.1 and AJJ42061.1 and AJJ39722.1 and AJJ40120.1 and AJJ40786.1 and AJJ40703.1 and AJJ40299.1 and AJJ40429.1 and AJJ38778.1 and AJJ39587.1 and AJJ38338.1 and AJJ41639.1 and AJJ39245.1 and AJJ38777.1 and AJJ40782.1 and AJJ41607.1 and AJJ38547.1 and AJJ42038.1 and AJJ38951.1 and AJJ39283.1 and AJJ41833.1 and AJJ38687.1 and AJJ41888.1 and AJJ39762.1 and AJJ41757.1 and AJJ40169.1 and AJJ41339.1 and AJJ40292.1 and AJJ40671.1 and AJJ41282.1 and AJJ39071.1 and AJJ39291.1 and AJJ42135.1 and AJJ41142.1 and AJJ40486.1 and AJJ42095.1 and AJJ41772.1 and AJJ42078.1 and AJJ39097.1 and AJJ42091.1 and AJJ38200.1 and AJJ41481.1 and AJJ40615.1 and AJJ38717.1 and AJJ38848.1 and AJJ39773.1 and AJJ38584.1 and (AJJ39562.1 or AJJ40440.1) and AJJ39953.1 and AJJ41141.1 and AJJ42134.1 and AJJ38530.1 and AJJ39971.1 and AJJ41275.1 and AJJ39978.1 and (AJJ38170.1 or AJJ38312.1) and AJJ41592.1 and AJJ39544.1 and AJJ42069.1 and AJJ42207.1 and AJJ38888.1 and AJJ39349.1 and AJJ42206.1 and AJJ39619.1 and AJJ40131.1) or AJJ38191.1 or AJJ40347.1 or AJJ38356.1 or AJJ40843.1 | -
rxn08442_c0: fatty-acid-CoA thioesterase (tetradecenoate) | Tetradecenoyl-CoA + H2O -> CoA + 2 H+ + tetradecenoate | cytosol | - | AJJ40077.1 | -
rxn07978_c0: 3-hydroxyacyl-[acyl-carrier-protein] dehydratase (n-C16:1) | (R)-3-hydroxy-cis-palm-9-eoyl-[acyl-carrier protein] <-> trans-3-cis-9-palmitoleoyl-[acyl-carrier protein] + H2O | cytosol | 4.2.1.61 | AJJ40327.1 | -
rxn09176_c0: polyphosphate kinase | ATP + Phosphate <-> ADP + PPi | cytosol | 2.7.4.1 | AJJ38364.1 | -
rxn00546_c0: D-Mannitol-1-phosphate:NAD+ 5-oxidoreductase | NAD + D-mannitol-1-phosphate <-> NADH + H+ + D-fructose-6-phosphate | cytosol | 1.1.1.17 | AJJ40959.1 | -
rxn00559_c0: D-mannose-6-phosphate aldose-ketose-isomerase | D-mannose-6-phosphate <-> D-fructose-6-phosphate | cytosol | 5.3.1.8 | AJJ41217.1 or AJJ38189.1 | -
rxn00558_c0: D-glucose-6-phosphate aldose-ketose-isomerase | D-glucose-6-phosphate <-> D-fructose-6-phosphate | cytosol | 5.3.1.9 | AJJ39320.1 | -
rxn10258_c0: isohexadecanoyl-Diacylglycerol kinase | 1,2-Diisohexadecanoyl-sn-glycerol + ATP -> ADP + 1,2-diisohexadecanoyl-sn-glycerol 3-phosphate | cytosol | 2.7.1.107 | AJJ39910.1 | -
rxn10225_c0: isohexadecanoyl-phosphatidate cytidylyltransferase | 1,2-diisohexadecanoyl-sn-glycerol 3-phosphate + CTP -> PPi + H+ + CDP-1,2-diisohexadecanoylglycerol | cytosol | 2.7.7.41 | AJJ40048.1 or AJJ38204.1 | -
rxn08847_c0: Lysophospholipase L2 (2-acylglycerophosphoglycerol, n-C14:1) | 2-Acyl-sn-glycero-3-phosphoglycerol tetradec-7-enoyl + H2O -> H+ + Glycerophosphoglycerol + tetradecenoate | cytosol | 3.1.1.5 | AJJ39963.1 | -
rxn05557_c0: iron (III) dicitrate transport via ABC system | 2 Citrate [extracellular space] + H2O [cytosol] + ATP [cytosol] + fe3 [extracellular space] -> 2 Citrate [cytosol] + ADP [cytosol] + Phosphate [cytosol] + H+ [cytosol] + fe3 [cytosol] | several | - | AJJ38393.1 or AJJ39484.1 or AJJ41484.1 or AJJ39665.1 | -
rxn08299_c0: diacylglycerol kinase (n-C18:0) | 1,2-Diacyl-sn-glycerol dioctadecanoyl + ATP -> ADP + 1,2-dioctadecanoyl-sn-glycerol 3-phosphate | cytosol | 2.7.1.107 | AJJ39910.1 | -
rxn08311_c0: CDP-diacylglycerol synthetase (n-C18:0) | CTP + 1,2-dioctadecanoyl-sn-glycerol 3-phosphate -> CDP-1,2-dioctadecanoylglycerol + PPi + H+ | cytosol | 2.7.7.41 | AJJ40048.1 or AJJ38204.1 | -
rxn08204_c0: CDP-Diacylglycerol pyrophostatase (n-C18:0) | H2O + CDP-1,2-dioctadecanoylglycerol -> CMP + H+ + 1,2-dioctadecanoyl-sn-glycerol 3-phosphate | cytosol | 3.6.1.26 | AJJ41599.1 | -
rxn08470_c0: FMNH2-dependent monooxygenase (butanesulfonate) | butanesulfonate + O2 + FMNH2 -> Butanal + H2O + FMN + H+ + Sulfite | cytosol | 1.14.14.5 | AJJ42118.1 | -
rxn08380_c0: 1-Deoxy-D-xylulose kinase | 1-Deoxy-D-xylulose + ATP -> ADP + H+ + 1-deoxy-D-xylulose5-phosphate | cytosol | 2.7.1.- | AJJ40816.1 | -
rxn01103_c0: 3-Phospho-D-glyceroyl phosphate phosphohydrolase | H2O + 1,3-Bisphospho-D-glycerate -> Phosphate + H+ + 3-Phosphoglycerate | cytosol | 3.6.1.7 | AJJ38208.1 | -
rxn08025_c0: Arbutin 6-phosphate glucohydrolase | H2O + Arbutin-6P <-> D-glucose-6-phosphate + Quinol | cytosol | 3.2.1.86 | AJJ42112.1 | -
rxn05402_c0: 13-methyl-3-hydroxy-tetra-decanoyl-ACP hydro-lyase | 13-methyl-3-hydroxy-tetra-decanoyl-ACP <-> 13-methyl-trans-tetra-dec-2-enoyl-ACP + H2O | cytosol | 4.2.1.0 | AJJ40327.1 | -
rxn09992_c0: 6-phospho-beta-glucosidase | H2O + Salicin-6P -> D-glucose-6-phosphate + Saligenin | cytosol | - | AJJ42112.1 | -
rxn10253_c0: isoheptadecanoyl-Diacylglycerol kinase | 1,2-Diisoheptadecanoyl-sn-glycerol + ATP <-> 1,2-diisoheptadecanoyl-sn-glycerol 3-phosphate + ADP | cytosol | 2.7.1.107 | AJJ39910.1 | -
rxn10220_c0: isoheptadecanoyl-phosphatidate cytidylyltransferase | CTP + 1,2-diisoheptadecanoyl-sn-glycerol 3-phosphate -> PPi + H+ + CDP-1,2-diisoheptadecanoylglycerol | cytosol | 2.7.7.41 | AJJ40048.1 or AJJ38204.1 | -
rxn07979_c0: 3-hydroxyacyl-[acyl-carrier-protein] dehydratase (n-C18:0) | R-3-Hydroxyoctadecanoyl-acyl-carrierprotein- <-> trans-octadec-2-enoyl-[acyl-carrier protein] + H2O | cytosol | 4.2.1.61 | AJJ41687.1 | -
rxn05373_c0: 10-methyl-3-hydroxy-dodecanoyl-ACP hydro-lyase | 10-methyl-3-hydroxy-dodecanoyl-ACP <-> 10-methyl-trans-dodec-2-enoyl-ACP + H2O | cytosol | 4.2.1.0 | AJJ40327.1 or AJJ41687.1 | -
rxn05460_c0: 3-Oxooctodecanoyl-ACP:malonyl-[acyl-carrier-protein] C-acyltransferase (decarboxylating) | hexadecanoyl-acp + Malonyl-acyl-carrierprotein- -> CO2 + ACP + 3-Oxooctodecanoyl-ACP | cytosol | 2.3.1.0 | AJJ38937.1 or AJJ40865.1 or AJJ38522.1 or AJJ39557.1 or AJJ40551.1 or AJJ41872.1 or AJJ39526.1 | -
rxn05461_c0: 3-Hydroxyoctodecanoyl-ACP:NADP+ oxidoreductase | 3-Oxooctodecanoyl-ACP + NADPH + H+ <-> 3-Hydroxyoctodecanoyl-ACP + NADP | cytosol | 1.1.1.0 | AJJ40666.1 | -
rxn05462_c0: trans-Octodec-2-enoyl-ACP hydro-lyase | 3-Hydroxyoctodecanoyl-ACP <-> trans-Octodec-2-enoyl-ACP + H2O | cytosol | 4.2.1.0 | AJJ41687.1 | -
rxn10313_c0: isopentadecanoyl-lipoteichoic acid synthesis (n=24), linked, N-acetylglucosamine substituted | Isopentadecanoyllipoteichoic acid (n=24), linked, unsubstituted + 24 UDP-N-acetylglucosamine <-> Isopentadecanoyllipoteichoic acid (n=24), linked, N-acetyl-D-glucosamine + 24 UDP | cytosol | 2.7.8.- | AJJ41189.1 | -
rxn03990_c0: nitric oxide, NAD(P)H2:oxygen oxidoreductase | 2 NO + NADH + 2 O2 -> 2 Nitrate + NAD + H+ | cytosol | 1.14.12.17 | AJJ39449.1 | -
rxn10257_c0: anteisopentadecanoyl-Diacylglycerol kinase | 1,2-Dianteisopentadecanoyl-sn-glycerol + ATP <-> ADP + 1,2-dianteisopentadecanoyl-sn-glycerol 3-phosphate | cytosol | 2.7.1.107 | AJJ39910.1 | -
rxn10224_c0: anteisopentadecanoyl-phosphatidate cytidylyltransferase | 1,2-dianteisopentadecanoyl-sn-glycerol 3-phosphate + CTP -> PPi + H+ + CDP-1,2-dianteisopentadecanoylglycerol | cytosol | 2.7.7.41 | AJJ40048.1 or AJJ38204.1 | -
rxn05737_c0: FMN-dependent monooxygenase (taurine) | O2 + Taurine + FMNH2 -> Aminoacetaldehyde + H2O + FMN + H+ + Sulfite | cytosol | 1.14.14.5 | AJJ42118.1 | -
rxn05394_c0: 9-methyl-3-hydroxy-decanoyl-ACP hydro-lyase | 9-methyl-3-hydroxy-decanoyl-ACP <-> 9-methyl-trans-dec-2-enoyl-ACP + H2O | cytosol | 4.2.1.0 | AJJ40327.1 | -
rxn08840_c0: Lysophospholipase L2 (2-acylglycerophosphoethanolamine, n-C14:1) | H2O + 2-Acyl-sn-glycero-3-phosphoethanolamine tetradec-7-enoyl -> H+ + Glycerophosphoethanolamine + tetradecenoate | cytosol | 3.1.1.5 | AJJ39963.1 | -
rxn03932_c0: ATP:5-dehydro-2-deoxy-D-gluconate 6-phosphotransferase | ATP + DKH -> ADP + H+ + DKHP | cytosol | - | AJJ41354.1 | -
rxn05247_c0: FACOAL140(ISO) | fa1 + ATP + CoA -> PPi + AMP + fa1coa | cytosol | 6.2.1.3 | AJJ39082.1 or AJJ41080.1 | -
rxn08896_c0: murein D,D-endopeptidase (murein3px4p) (periplasm) | two disacharide linked murein units, tripeptide crosslinked tetrapeptide (A2pm->D-ala) (middle of chain) + H2O <-> two linked disacharide tetrapeptide and tripeptide murein units (uncrosslinked, middle of chain) | cytosol | - | AJJ41044.1 | -
rxn08469_c0: FMNH2-dependent monooxygenase (ethanesulfonate) | O2 + FMNH2 + ethanesulfonate -> H2O + FMN + H+ + Acetaldehyde + Sulfite | cytosol | - | AJJ42118.1 | -
rxn03991_c0: nitric oxide, NADPH2:oxygen oxidoreductase | NADPH + 2 O2 + 2 NO -> NADP + H+ + 2 Nitrate | cytosol | 1.14.12.17 | AJJ39449.1 | -
rxn03892_c0: PPTT | Isopentenyldiphosphate + pendp -> PPi + H+ + all-trans-Hexaprenyl diphosphate | cytosol | 2.5.1.-, 2.5.1.33 | AJJ38295.1 | -
rxn03891_c0: trans-hexaprenyltranstransferase | Isopentenyldiphosphate + all-trans-Hexaprenyl diphosphate -> all-trans-Heptaprenyl diphosphate + PPi + H+ | cytosol | 2.5.1.-, 2.5.1.30 | AJJ38295.1 | -
rxn05252_c0: FACOAL170(ISO) | fa11 + ATP + CoA -> PPi + AMP + fa11coa | cytosol | 6.2.1.3 | AJJ39082.1 or AJJ41080.1 | -
rxn08808_c0: Lysophospholipase L1 (2-acylglycerophosphoethanolamine, n-C18:0) (periplasm) | H2O + H+ + L-2-Lysophosphatidylethanolamine -> Glycerophosphoethanolamine + ocdca | cytosol | 3.1.1.5 | AJJ39963.1 | -
rxn05361_c0: 4-methyl-3-hydroxy-hexanoyl-ACP hydro-lyase | 4-methyl-3-hydroxy-hexanoyl-ACP <-> 4-methyl-trans-hex-2-enoyl-ACP + H2O | cytosol | 4.2.1.0 | AJJ40327.1 or AJJ41687.1 | -
rxn08178_c0: Biotin sulfoxide reductase | d-biotin d-sulfoxide + NADH + H+ <-> H2O + NAD + BIOT | cytosol | - | AJJ40830.1 or AJJ40830.1 or AJJ40830.1 | -
rxn10309_c0: stearoyl-lipoteichoic acid synthesis (n=24), linked, N-acetylglucosamine substituted | Stearoyllipoteichoic acid (n=24), linked, unsubstituted + 24 UDP-N-acetylglucosamine <-> Stearoyllipoteichoic acid (n=24), linked, N-acetyl-D-glucosamine + 24 UDP | cytosol | 2.7.8.- | AJJ41189.1 | -
rxn05249_c0: FACOAL150(ISO) | fa3 + ATP + CoA -> PPi + AMP + fa3coa | cytosol | 6.2.1.3 | AJJ39082.1 or AJJ41080.1 | -
rxn01480_c0: 3-Hydroxy-2-methylpropanoate:NAD+ oxidoreductase | 3-Hydroxyisobutyrate + NAD <-> 3-Oxo-2-methylpropanoate + NADH + H+ | cytosol | 1.1.1.31 | AJJ39184.1 or AJJ38494.1 | -
rxn01241_c0: Dihydrolipoamide:NAD+ oxidoreductase | NAD + Dihydrolipoamide <-> NADH + H+ + Lipoamide | cytosol | 1.8.1.4 | AJJ39306.1 or AJJ39008.1 or AJJ39306.1 | -
rxn10315_c0: isohexadecanoyl-lipoteichoic acid synthesis (n=24), linked, N-acetylglucosamine substituted | Isohexadecanoyllipoteichoic acid (n=24), linked, unsubstituted + 24 UDP-N-acetylglucosamine <-> Isohexadecanoyllipoteichoic acid (n=24), linked, N-acetyl-D-glucosamine + 24 UDP | cytosol | 2.7.8.- | AJJ41189.1 | -
rxn08819_c0: Lysophospholipase L2 (2-acylglycerophosphotidate, n-C14:1) | 2-tetradec-7-enoyl-sn-glycerol 3-phosphate + H2O -> 2 H+ + Glycerol-3-phosphate + tetradecenoate | cytosol | 3.1.1.5 | AJJ39963.1 | -
rxn08898_c0: murein D,D-endopeptidase (murein4px4px4p) (periplasm) | three disacharide linked murein units (tetrapeptide crosslinked tetrapeptide (A2pm->D-ala) & tetrapeptide corsslinked tetrapeptide (A2pm->D-ala)) (middle of chain) + H2O <-> three disacharide linked murein units (tetrapeptide crosslinked tetrapeptide (A2pm->D-ala), one uncrosslinked tetrapaptide) (middle of chain) | cytosol | - | AJJ41685.1 or AJJ38432.1 or AJJ41342.1 | -
rxn08897_c0: murein D,D-endopeptidase (murein5px4p) (periplasm) | two disacharide linked murein units, pentapeptide crosslinked tetrapeptide (A2pm->D-ala) (middle of chain) + H2O <-> two linked disacharide pentapeptide and tetrapeptide murein units (uncrosslinked, middle of chain) | cytosol | - | AJJ41044.1 | -
rxn08893_c0: murein D,D-carboxypeptidase (murein5p4p) (periplasm) | two linked disacharide pentapeptide and tetrapeptide murein units (uncrosslinked, middle of chain) + H2O <-> D-Alanine + two linked disacharide tetrapeptide murein units (uncrosslinked, middle of chain) | cytosol | 3.4.16.4 | AJJ41685.1 or AJJ38432.1 or AJJ41342.1 | -
rxn08890_c0: murein D,D-carboxypeptidase (murein5px4p) (periplasm) | H2O + two disacharide linked murein units, pentapeptide crosslinked tetrapeptide (A2pm->D-ala) (middle of chain) <-> D-Alanine + two disacharide linked murein units, tetrapeptide corsslinked tetrapeptide (A2pm->D-ala) (middle of chain) | cytosol | 3.4.16.4 | AJJ41685.1 or AJJ38432.1 or AJJ41342.1 | -
rxn08895_c0: murein D,D-endopeptidase (murein4px4p) (periplasm) | two disacharide linked murein units, tetrapeptide corsslinked tetrapeptide (A2pm->D-ala) (middle of chain) + H2O <-> two linked disacharide tetrapeptide murein units (uncrosslinked, middle of chain) | cytosol | - | AJJ41044.1 or AJJ41685.1 or AJJ38432.1 or AJJ41342.1 | -
rxn08294_c0: diacylglycerol kinase (n-C12:0) | 1,2-Diacyl-sn-glycerol didodecanoyl + ATP -> ADP + 1,2-didodecanoyl-sn-glycerol 3-phosphate | cytosol | 2.7.1.107 | AJJ39910.1 | -
rxn08306_c0: CDP-diacylglycerol synthetase (n-C12:0) | 1,2-didodecanoyl-sn-glycerol 3-phosphate + CTP -> CDP-1,2-didodecanoylglycerol + PPi + H+ | cytosol | 2.7.7.41 | AJJ40048.1 or AJJ38204.1 | -
rxn08199_c0: CDP-Diacylglycerol pyrophostatase (n-C12:0) | H2O + CDP-1,2-didodecanoylglycerol -> CMP + H+ + 1,2-didodecanoyl-sn-glycerol 3-phosphate | cytosol | 3.6.1.26 | AJJ41599.1 | -
rxn08467_c0: FMNH2-dependent monooxygenase | O2 + FMNH2 + Isethionate -> H2O + FMN + H+ + Sulfite + Glycolaldehyde | cytosol | 1.14.14.5 | AJJ42118.1 | -
rxn30685_c0: GLYCOLALD-DEHYDROG-RXN | NAD + Glycolaldehyde -> NADH + Glycolate | cytosol | - | - | -
rxn09012_c0: nucleoside-triphosphatase (XTP) | H2O + XTP -> XDP + Phosphate + H+ | cytosol | 3.6.1.-, 3.6.1.15 | AJJ41632.1 | -
rxn08667_c0: Gp4G hydrolase | GppppG + H2O <-> 2 GDP | cytosol | - | AJJ38190.1 | -
rxn00608_c0: 6-phospho-beta-D-glucosyl-(1->4)-D-glucose 6-phosphoglucohydrolase | cellobiose 6-phoshate + H2O -> D-Glucose + D-glucose-6-phosphate | cytosol | 3.2.1.86 | AJJ42112.1 | -
rxn03409_c0: Undecaprenyl-diphospho-N-acetylmuramoyl-(N-acetylglucosamine)- | ATP + NH3 + Undecaprenyl-diphospho-N-acetylmuramoyl--N-acetylglucosamine-L-ala-D-glu-meso-2-6-diaminopimeloyl-D-ala-D-ala -> Undecaprenyl-diphospho-N-acetylmuramoyl-(N-acetylglucosamine)-L-alanyl-D-glutaminyl-meso-2,6-diaminopimeloyl-D-alanyl-D-alanine + ADP + Phosphate + H+ | cytosol | 6.3.1.2 | AJJ38436.1 | -
rxn07977_c0: 3-hydroxyacyl-[acyl-carrier-protein] dehydratase (n-C14:1) | (R)-3-hydroxy-cis-myristol-7-eoyl-[acyl-carrier protein] <-> trans-3-cis-7-myristoleoyl-[acyl-carrier protein] + H2O | cytosol | 4.2.1.61 | AJJ40327.1 or AJJ41687.1 | -
rxn10308_c0: myristoyl-lipoteichoic acid synthesis (n=24), linked, N-acetylglucosamine substituted | Myristoyllipoteichoic acid (n=24), linked, unsubstituted + 24 UDP-N-acetylglucosamine <-> Myristoyllipoteichoic acid (n=24), linked, N-acetyl-D-glucosamine + 24 UDP | cytosol | 2.7.8.- | AJJ41189.1 | -
rxn06526_c0: protein-dithiol:NADP+ oxidoreductase | Protein dithiol + NADP <-> Protein disulfide + NADPH + H+ | cytosol | 1.8.1.8 | AJJ41325.1 | -
rxn00950_c0: Cystathionine L-homocysteine-lyase (deaminating) | H2O + Cystathionine -> NH3 + Pyruvate + Homocysteine | cytosol | 4.4.1.8 | AJJ41240.1 or AJJ41320.1 or AJJ41913.1 | -
rxn08131_c0: 4-amino-2-methyl-5-phosphomethylpyrimidine synthetase | H2O + NAD + AIR <-> NADH + 2 Formate + 4 H+ + 4-Amino-5-phosphomethyl-2-methylpyrimidine | cytosol | - | AJJ39329.1 | -
rxn10255_c0: isotetradecanoyl-Diacylglycerol kinase | 1,2-Diisotetradecanoyl-sn-glycerol + ATP <-> ADP + 1,2-diisotetradecanoyl-sn-glycerol 3-phosphate | cytosol | 2.7.1.107 | AJJ39910.1 | -
rxn10222_c0: isotetradecanoyl-phosphatidate cytidylyltransferase | 1,2-diisotetradecanoyl-sn-glycerol 3-phosphate + CTP -> PPi + H+ + CDP-1,2-diisotetradecanoylglycerol | cytosol | 2.7.7.41 | AJJ40048.1 or AJJ38204.1 | -
rxn10312_c0: isotetradecanoyl-lipoteichoic acid synthesis (n=24), linked, N-acetylglucosamine substituted | Isotetradecanoyllipoteichoic acid (n=24), linked, unsubstituted + 24 UDP-N-acetylglucosamine <-> Isotetradecanoyllipoteichoic acid (n=24), linked, N-acetyl-D-glucosamine + 24 UDP | cytosol | 2.7.8.- | AJJ41189.1 | -
rxn00104_c0: polyphosphate kinase | ATP + PPi + H+ <-> ADP + Triphosphate | cytosol | 2.7.4.1 | AJJ38364.1 | -
rxn00106_c0: Triphosphate phosphohydrolase | H2O + Triphosphate -> Phosphate + PPi + 2 H+ | cytosol | 3.6.1.1, 3.6.1.25 | AJJ40776.1 | -
rxn10052_c0: adenylate kinase (Inorganic triphosphate) | AMP + Triphosphate <-> ADP + PPi | cytosol | - | AJJ39380.1 | -
rxn42230_c0 | Reduced-Flavoproteins + 2 Cbi(II) + 2 ATP <-> Oxidized-Flavoproteins + 3 H+ + 2 Triphosphate + 2 Adenosyl cobinamide | cytosol | 2.5.1.17 | AJJ40900.1 | -
rxn09014_c0: Nucleoside triphosphate pyrophosphorylase (dttp) | H2O + TTP -> PPi + 2 H+ + dTMP | cytosol | 3.6.1.- | AJJ41700.1 | -
rxn00014_c0: Ferrocytochrome-c:hydrogen-peroxide oxidoreductase | H2O2 + 2 H+ + 2 Cytochrome c2+ <-> 2 H2O + 2 Cytochrome c3+ | cytosol | 1.11.1.5 | AJJ38443.1 | -
rxn08295_c0: diacylglycerol kinase (n-C14:0) | 1,2-Diacyl-sn-glycerol ditetradecanoyl + ATP -> ADP + 1,2-ditetradecanoyl-sn-glycerol 3-phosphate | cytosol | 2.7.1.107 | AJJ39910.1 | -
rxn03194_c0: (S)-2-Aceto-2-hydroxybutanoate pyruvate-lyase (carboxylating) | 2-Oxobutyrate + 2-Hydroxyethyl-ThPP <-> TPP + 2-Aceto-2-hydroxybutanoate | cytosol | 2.2.1.6 | (AJJ41689.1 or AJJ38628.1 or AJJ41703.1) and (AJJ39126.1 or AJJ38977.1 or AJJ38314.1) | -
rxn11663_c0: 4-(phosphonooxy)threonine:NAD oxidoreductase | NAD + 4-(Phosphonooxy)-threonine -> NADH + CO2 + 3-Amino-2-oxopropyl phosphate | cytosol | 1.1.1.262 | AJJ38345.1 | -
rxn08298_c0: diacylglycerol kinase (n-C16:1) | 1,2-Diacyl-sn-glycerol dihexadec-9-enoyl + ATP -> ADP + 1,2-dihexadec-9-enoyl-sn-glycerol 3-phosphate | cytosol | 2.7.1.107 | AJJ39910.1 | -
rxn08310_c0: CDP-diacylglycerol synthetase (n-C16:1) | CTP + 1,2-dihexadec-9-enoyl-sn-glycerol 3-phosphate -> PPi + H+ + CDP-1,2-dihexadec-9-enoylglycerol | cytosol | 2.7.7.41 | AJJ40048.1 or AJJ38204.1 | -
rxn08203_c0: CDP-Diacylglycerol pyrophostatase (n-C16:1) | H2O + CDP-1,2-dihexadec-9-enoylglycerol -> 1,2-dihexadec-9-enoyl-sn-glycerol 3-phosphate + CMP + H+ | cytosol | 3.6.1.26 | AJJ41599.1 | -
rxn16615_c0: 4-amino-4-deoxy-alpha-L-arabinopyranosyl ditrans,octacis-undecaprenyl phosphate:lipid IVA 4-amino-4-deoxy-beta-L-arabinopyranosyltransferase | Undecaprenyl phosphate alpha-L-Ara4N + Lipid IV(A) <-> (2Z,6Z,10Z,14Z,18Z,22Z,26Z,30Z,34E,38E)-3,7,11,15,19,23,27,31,35,39,43-undecamethyltetratetraconta-2,6,10,14,18,22,26,30,34,38,42-undecaen-1-yl phosphate + Lipid IIA | cytosol | 2.4.2.43 | AJJ39037.1 | -
rxn13827_c0: enterochelin synthase | 3 (2,3-Dihydroxybenzoyl)adenylate + 3 (L-Seryl)adenylate <-> Enterobactin + 6 AMP + 9 H+ | cytosol | - | AJJ39714.1 | -
rxn04132_c0: rxn04132 | 5-Hydroxyisourate + H2O -> CO2 + H+ + (R)-Allantoin | cytosol | - | - | -
rxn04133_c0: rxn04133 | H2O + 5-Hydroxyisourate -> CO2 + H+ + Allantoin | cytosol | - | - | -
rxn08502_e0: enterobactin Fe(III) binding (spontaneous) | Enterobactin + fe3 -> Fe-enterochlin | extracellular space | - | - | -
rxn08708_c0: LPS heptose kinase I (LPS core synthesis) | ATP + heptosyl-heptosyl-kdo2-lipidA -> ADP + 4 H+ + phospho-heptosyl-heptosyl-kdo2-lipidA | cytosol | - | - | -
rxn08712_c0: heptosyltransferase III (LPS core synthesis) | phospho-heptosyl-heptosyl-kdo2-lipidA + ADP-L-glycero-D-manno-heptose <-> heptosyl-phospho-heptosyl-heptosyl-kdo2-lipidA + ADP | cytosol | - | AJJ39318.1 | -
rxn08709_c0: LPS heptose kinase II (LPS core synthesis) | ATP + heptosyl-phospho-heptosyl-heptosyl-kdo2-lipidA -> phospho-heptosyl-phospho-heptosyl-heptosyl-kdo2-lipidA + ADP + H+ | cytosol | - | - | -
rxn08954_c0: 3-deoxy-D-manno-octulosonic acid transferase III (LPS core biosynthesis) | CMP-KDO + phospho-heptosyl-phospho-heptosyl-heptosyl-kdo2-lipidA -> CMP + H+ + kdo-phospho-heptosyl-phospho-heptosyl-heptosyl-kdo2-lipidA | cytosol | - | - | -
rxn09225_c0: rhamnosyltransferase I (LPS core biosynthesis) | dTDP-rhamnose + kdo-phospho-heptosyl-phospho-heptosyl-heptosyl-kdo2-lipidA + 4 H+ -> inner core oligosaccharide lipid A + dTDP | cytosol | - | - | -
rxn08618_c0: glucosyltransferase I (LPS core synthesis) | UDP-glucose + inner core oligosaccharide lipid A -> UDP + 4 H+ + glucosyl-inner core oligosaccharide lipid A | cytosol | - | - | -
rxn08583_c0: galactosyltransferase I (LPS core synthesis) | glucosyl-inner core oligosaccharide lipid A + UDP-glucose -> galactosyl-glucosyl-inner core oligosaccharide lipid A + UDP | cytosol | - | - | -
rxn08619_c0: glucosyltransferase II (LPS core synthesis) | UDP-glucose + galactosyl-glucosyl-inner core oligosaccharide lipid A -> UDP + glucosyl-galactosyl-glucosyl-inner core oligosaccharide lipid A | cytosol | - | - | -
rxn08620_c0: glucosyltransferase III (LPS core synthesis) | glucosyl-galactosyl-glucosyl-inner core oligosaccharide lipid A + UDP-glucose -> UDP + glucosyl-glucosyl-galactosyl-glucosyl-inner core oligosaccharide lipid A | cytosol | - | - | -
rxn08713_c0: heptosyltransferase IV (LPS core synthesis) | glucosyl-glucosyl-galactosyl-glucosyl-inner core oligosaccharide lipid A + ADP-L-glycero-D-manno-heptose -> ADP + core oligosaccharide lipid A | cytosol | - | - | -
rxn11279_c0: riboflavin synthase alpha chain | 5-Amino-6--5-phosphoribitylaminouracil + 4--1-D-Ribitylamino-5-aminouracil -> Phosphate + 2 6-7-Dimethyl-8--1-D-ribityllumazine | cytosol | - | - | -
rxn19346_c0: CYSTATHIONASE-RXN | H2O + (2R)-2-azaniumyl-4-{[(2R)-2-azaniumyl-2-carboxylatoethyl]sulfanyl}butanoate -> L-Cysteine + L-Homoserine | cytosol | - | - | -
rxn06672_c0: biotin-carboxyl-carrier-protein:carbon-dioxide ligase (ADP-forming) | H2CO3 + Holo-[carboxylase] + ATP -> Carboxybiotin-carboxyl-carrier protein + ADP + Phosphate + H+ | cytosol | 6.3.4.14 | AJJ38195.1 and AJJ41732.1 and AJJ38694.1 | -
rxn06673_c0: Acetyl-CoA:carbon-dioxide ligase (ADP-forming) | Acetyl-CoA + Carboxybiotin-carboxyl-carrier protein -> Malonyl-CoA + Holo-[carboxylase] | cytosol | 6.4.1.2 | AJJ40692.1 and AJJ40045.1 | -
rxn08521_c0: reduced-riboflavin:NAD+ oxidoreductase | Riboflavin + NADH + 2 H+ <-> Reduced riboflavin + NAD | cytosol | 1.5.1.30, 1.5.1.41 | AJJ39292.1 | -
rxn03976_c0: reduced-riboflavin:NADP+ oxidoreductase | NADP + Reduced riboflavin <-> NADPH + 2 H+ + Riboflavin | cytosol | 1.5.1.30, 1.5.1.41 | AJJ39292.1 | -